One subsystem of filtered-Reactions.tbl (DriesClose/Validation-PaRMMoSaHN), a genome-scale metabolic model of an organism or community that the file does not name: 17 reactions and 4 genes.

reaction | equation | compartment | EC | gene rule | PMID
Ethanol:NAD+ oxidoreductase | NAD + Ethanol <-> H+ + NADH + Acetaldehyde | cytosol | 1.1.1.1 | NOEMGP_11310 or NOEMGP_12045 | -
Glycerol:NAD+ oxidoreductase | NAD + Glycerol <-> H+ + NADH + D-Glyceraldehyde | cytosol | 1.1.1.1 | NOEMGP_11310 or NOEMGP_12045 | -
Retinol:NAD+ oxidoreductase | NAD + Retinol <-> H+ + NADH + Retinal | cytosol | 1.1.1.1 | NOEMGP_11310 or NOEMGP_12045 | -
Propane-1,3-diol:NAD+ 1-oxidoreductase | H+ + NADH + Propanal <-> NAD + Optal | cytosol | 1.1.1.1 | NOEMGP_07960 or NOEMGP_11310 or NOEMGP_12045 or NOEMGP_14250 | -
Phenylethylalcohol:NAD+ oxidoreductase | NAD + 2-phenylethanol <-> H+ + NADH + alpha-Tolualdehyde | cytosol | 1.1.1.1 | NOEMGP_11310 or NOEMGP_12045 | -
4-Hydroxyphenylethanol:NAD+ oxidoreductase | NAD + Tyrosol <-> H+ + NADH + 4-Hydroxyphenylacetaldehyde | cytosol | 1.1.1.1 | NOEMGP_11310 or NOEMGP_12045 | -
rxn03282 | NAD + 5beta-Cholestane-3alpha,7alpha,26-triol <-> H+ + NADH + 3alpha,7alpha-Dihydroxy-5beta-cholestan-26-al | cytosol | 1.1.1.1 | NOEMGP_11310 or NOEMGP_12045 | -
3,4-Dihydroxyphenylethyleneglycol:NAD+ oxidoreductase | NAD + 3,4-Dihydroxyphenylethyleneglycol <-> H+ + NADH + 3,4-Dihydroxymandelaldehyde | cytosol | 1.1.1.1 | NOEMGP_11310 or NOEMGP_12045 | -
3-Methylbutanol:NAD(P) oxidoreductase | NAD + Isoamyl alcohol <-> H+ + NADH + 3-Methylbutanal | cytosol | 1.1.1.1 | NOEMGP_11310 or NOEMGP_12045 | -
1-hydroxymethylnaphthalene:NAD+ oxidoreductase | NAD + 1-Naphthalenemethanol <-> H+ + NADH + 1-Naphthaldehyde | cytosol | 1.1.1.1 | NOEMGP_11310 or NOEMGP_12045 | -
(2-naphthyl)methanol:NAD+ oxidoreductase | NAD + (2-Naphthyl)methanol <-> H+ + NADH + 2-Naphthaldehyde | cytosol | 1.1.1.1 | NOEMGP_11310 or NOEMGP_12045 | -
Trichloroethanol:NAD+ oxidoreductase | H+ + NADH + Chloral hydrate -> H2O + NAD + Trichloroethanol | cytosol | 1.1.1.1 | NOEMGP_11310 or NOEMGP_12045 | -
alcophosphamide:NAD+ oxidoreductase | H+ + NADH + Aldophosphamide <-> NAD + Alcophosphamide | cytosol | 1.1.1.1 | NOEMGP_11310 or NOEMGP_12045 | -
2-phenyl-1,3-propanediol monocarbamate:NAD+ oxidoreductase | NAD + 2-Phenyl-1,3-propanediol monocarbamate <-> H+ + NADH + 3-Carbamoyl-2-phenylpropionaldehyde | cytosol | 1.1.1.1 | NOEMGP_11310 or NOEMGP_12045 | -
4-hydroxy-5-phenyltetrahydro-1,3-oxazin-2-one:NAD+ oxidoreductase | NAD + 4-Hydroxy-5-phenyltetrahydro-1,3-oxazin-2-one <-> H+ + NADH + 5-Phenyl-1,3-oxazinane-2,4-dione | cytosol | 1.1.1.1 | NOEMGP_11310 or NOEMGP_12045 | -
trans-3-Chloro-2-propene-1-ol:NAD+ oxidoreductase | NAD + trans-3-Chloro-2-propene-1-ol <-> H+ + NADH + 3-Chloroallyl aldehyde | cytosol | 1.1.1.1 | NOEMGP_11310 or NOEMGP_12045 | -
cis-3-Chloro-2-propene-1-ol:NAD+ oxidoreductase | NAD + cis-3-Chloro-2-propene-1-ol <-> H+ + NADH + cis-3-Chloroallyl aldehyde | cytosol | 1.1.1.1 | NOEMGP_11310 or NOEMGP_12045 | -

Subsystem: phytol degradation